GCF_964246375.1 (pascalaldo/bigg_models_data): Carbohydrate Metabolism
Organism: an organism or community that the file does not name
8 reactions and 9 genes.
The model file names no subsystems; reactions are grouped by the subsystem or pathway that their identifiers have in BiGG, VMH, KEGG or MetaCyc, so a group may be only a fragment of its pathway.

1. 6-phospho-beta-galactosidase (6PGALSZ_1)
   H2O + Lactose-6-phosphate ⇌ D-Galactose 6-phosphate + Beta-D-Glucose  (cytosol)
   Genes: CLOINNGCF_964246375_05465

2. Arbutin 6-phosphate glucohydrolase (AB6PGH_1)
   Arbutin 6-phosphate + H2O → Beta D glucose 6 phosphate + Hydroquinone  (cytosol)
   Genes: CLOINNGCF_964246375_07680

3. Arabino-3-hexulose-6-P Isomerase (AH6PI)
   D-Fructose 6-phosphate → Arabino-3-hexulose-6-P  (cytosol)
   Genes: CLOINNGCF_964246375_17210
   MetaNetX MNXR95621

4. Ribulose-5-P Synthetase (RU5PS)
   Arabino-3-hexulose-6-P → Formaldehyde + D-Ribulose 5-phosphate  (cytosol)
   Genes: CLOINNGCF_964246375_12315
   MetaNetX MNXR104115

5. N-acetyl-D-mannosamine kinase (AMANK_1)
   N-Acetyl-D-mannosamine + ATP → N-Acetyl-D-mannosamine 6-phosphate + ADP + H+  (cytosol)
   Genes: CLOINNGCF_964246375_18530

6. Aldose 1-epimerase (GalMr), EC 5.1.3.3
   Alpha D-glucose ⇌ D-Glucose  (cytosol)
   Genes: CLOINNGCF_964246375_17500
   MetaNetX MNXR137960

7. Phosphoglycolate phosphatase (PGLYCP_1)
   2-Phosphoglycolate + H2O → Glycolate + Phosphate  (cytosol)
   Genes: CLOINNGCF_964246375_00485 or CLOINNGCF_964246375_12915

8. Ribokinase reversible (RBK2)
   ATP + D-Ribose → ADP + Alpha-D-Ribose 5-phosphate + H+  (cytosol)
   Genes: CLOINNGCF_964246375_03840

Genes: CLOINNGCF_964246375_05465, CLOINNGCF_964246375_07680, CLOINNGCF_964246375_17210, CLOINNGCF_964246375_18530, CLOINNGCF_964246375_17500, CLOINNGCF_964246375_00485, CLOINNGCF_964246375_12915, CLOINNGCF_964246375_03840, CLOINNGCF_964246375_12315